One subsystem of Path2Models BMID000000142757, a genome-scale metabolic model of Rickettsia prowazekii str. NMRC Madrid E: 3 reactions and 3 genes.
The model assigns no subsystems; reactions are grouped by the KEGG pathway of their KEGG reaction, so a group may be only a fragment of its pathway. Arrows are two-way because the pipeline did not curate directions.

- 3-methyl-2-oxobutanoate + L-glutamate <-> L-valine zwitterion + 2-oxoglutarate in the intracellular. L-Valine:2-oxoglutarate aminotransferase (EC 2.6.1.42, 2.6.1.6), encoded by H374_6430.
- H(+) + CoA + ADP <-> ATP + 3'-dephospho-CoA(2-) in the intracellular. ATP:dephospho-CoA 3'-phosphotransferase (EC 2.7.1.24), encoded by H374_3160.
- CoA + apo-[acyl-carrier protein] <-> adenosine 3',5'-bisphosphate + holo-[acyl-carrier protein] in the intracellular. CoA:apo-[acyl-carrier-protein] pantetheinephosphotransferase (EC 2.7.8.-, 2.7.8.7), encoded by H374_4840.

Genes: H374_6430, H374_3160, H374_4840

Subsystem: Pantothenate and CoA biosynthesis